One subsystem of AGORA2 Yersinia enterocolitica IP 10393, a genome-scale metabolic model of Yersinia enterocolitica IP 10393, version 2.01: 3 reactions and 2 genes.

1. Glycodeoxycholate hydrolysis by bile salt hydrolase (EC 3.5.1.24), periplasmatic
   Glycodeoxycholic Acid + H2O -> deoxycholic acid + Glycine + H+  (periplasm)

2. rxn03289
   3alpha,7alpha,12alpha,24-Tetrahydroxy-5beta-cholestanoyl-CoA + NAD+ <-> 3alpha,7alpha,12alpha-trihydroxy-24-oxo-5beta-cholestan-26-oyl-CoA(4-) + H+ + NADH  (cytosol)
   Genes: D322_RS14380 or D322_RS15795

3. Taurodeoxycholate hydrolysis by bile salt hydrolase (EC 3.5.1.24), periplasmatic
   H2O + Taurodeoxycholic acid -> deoxycholic acid + Taurine  (periplasm)

Subsystem: Bile acid metabolism